Pathway: Fatty acid biosynthesis - Ehrlichia chaffeensis West Paces
KEGG pathway echp00061
Organism: Ehrlichia chaffeensis West Paces (Prokaryotes > Bacteria > Alphaproteobacteria > Ehrlichia)
Derived from the reference map by orthology, which does not show that the pathway is active here.
Class: Metabolism > Lipid metabolism

## Fatty acid biosynthesis, elongation (module M00083, complete in this genome)
1. Acetyl-[acyl-carrier protein] + Malonyl-[acyl-carrier protein] => Acetoacetyl-[acp]. Acetyl-[acyl-carrier protein] + Malonyl-[acyl-carrier protein] <=> Acetoacetyl-[acp] + CO2 + Acyl-carrier protein (R04355, EC 2.3.1.179). Catalysed by 3-oxoacyl-[acyl-carrier-protein] synthase II: fabF (ECHWP_0775).
2. Acetoacetyl-[acp] <=> (3R)-3-Hydroxybutanoyl-[acyl-carrier protein]. (3R)-3-Hydroxybutanoyl-[acyl-carrier protein] + NADP+ <=> Acetoacetyl-[acp] + NADPH + H+ (R04533, EC 1.1.1.100). Catalysed by 3-oxoacyl-[acyl-carrier protein] reductase: fabG (ECHWP_0590).
3. (3R)-3-Hydroxybutanoyl-[acyl-carrier protein] <=> But-2-enoyl-[acyl-carrier protein]. (3R)-3-Hydroxybutanoyl-[acyl-carrier protein] <=> But-2-enoyl-[acyl-carrier protein] + H2O (R04428, EC 4.2.1.59). Catalysed by 3-hydroxyacyl-[acyl-carrier-protein] dehydratase: fabZ (ECHWP_0099).
4. But-2-enoyl-[acyl-carrier protein] <=> Butyryl-[acp]. Butyryl-[acp] + NAD+ <=> But-2-enoyl-[acyl-carrier protein] + NADH + H+ (R04429, EC 1.3.1.9). Catalysed by enoyl-[acyl-carrier protein] reductase I: fabI (ECHWP_0716); enoyl-[acyl-carrier protein] reductase II: ECHWP_0855. Alternatively: Butyryl-[acp] + NADP+ <=> But-2-enoyl-[acyl-carrier protein] + NADPH + H+ (R04430, EC 1.3.1.10). Catalysed by enoyl-[acyl-carrier protein] reductase I: fabI.
5. Butyryl-[acp] + Malonyl-[acyl-carrier protein] => 3-Oxohexanoyl-[acp]. Butyryl-[acp] + Malonyl-[acyl-carrier protein] <=> 3-Oxohexanoyl-[acp] + CO2 + Acyl-carrier protein (R04952, EC 2.3.1.179). Catalysed by 3-oxoacyl-[acyl-carrier-protein] synthase II: fabF.
6. 3-Oxohexanoyl-[acp] <=> (3R)-3-Hydroxyhexanoyl-[acyl-carrier protein]. (3R)-3-Hydroxyhexanoyl-[acyl-carrier protein] + NADP+ <=> 3-Oxohexanoyl-[acp] + NADPH + H+ (R04953, EC 1.1.1.100). Catalysed by 3-oxoacyl-[acyl-carrier protein] reductase: fabG.
7. (3R)-3-Hydroxyhexanoyl-[acyl-carrier protein] <=> trans-Hex-2-enoyl-[acp]. (3R)-3-Hydroxyhexanoyl-[acyl-carrier protein] <=> trans-Hex-2-enoyl-[acp] + H2O (R04954, EC 4.2.1.59). Catalysed by 3-hydroxyacyl-[acyl-carrier-protein] dehydratase: fabZ.
8. trans-Hex-2-enoyl-[acp] <=> Hexanoyl-[acp]. Hexanoyl-[acp] + NAD+ <=> trans-Hex-2-enoyl-[acp] + NADH + H+ (R04955, EC 1.3.1.9). Catalysed by enoyl-[acyl-carrier protein] reductase I: fabI; enoyl-[acyl-carrier protein] reductase II: ECHWP_0855. Alternatively: Hexanoyl-[acp] + NADP+ <=> trans-Hex-2-enoyl-[acp] + NADPH + H+ (R04956, EC 1.3.1.10). Catalysed by enoyl-[acyl-carrier protein] reductase I: fabI.
9. Hexanoyl-[acp] + Malonyl-[acyl-carrier protein] => 3-Oxooctanoyl-[acp]. Hexanoyl-[acp] + Malonyl-[acyl-carrier protein] <=> 3-Oxooctanoyl-[acp] + CO2 + Acyl-carrier protein (R04957, EC 2.3.1.179). Catalysed by 3-oxoacyl-[acyl-carrier-protein] synthase II: fabF.
10. 3-Oxooctanoyl-[acp] <=> (3R)-3-Hydroxyoctanoyl-[acyl-carrier protein]. (3R)-3-Hydroxyoctanoyl-[acyl-carrier protein] + NADP+ <=> 3-Oxooctanoyl-[acp] + NADPH + H+ (R04536, EC 1.1.1.100). Catalysed by 3-oxoacyl-[acyl-carrier protein] reductase: fabG.
11. (3R)-3-Hydroxyoctanoyl-[acyl-carrier protein] <=> trans-Oct-2-enoyl-[acp]. (3R)-3-Hydroxyoctanoyl-[acyl-carrier protein] <=> trans-Oct-2-enoyl-[acp] + H2O (R04537, EC 4.2.1.59). Catalysed by 3-hydroxyacyl-[acyl-carrier-protein] dehydratase: fabZ.
12. trans-Oct-2-enoyl-[acp] <=> Octanoyl-[acp]. Octanoyl-[acp] + NAD+ <=> trans-Oct-2-enoyl-[acp] + NADH + H+ (R04958, EC 1.3.1.9). Catalysed by enoyl-[acyl-carrier protein] reductase I: fabI; enoyl-[acyl-carrier protein] reductase II: ECHWP_0855. Alternatively: Octanoyl-[acp] + NADP+ <=> trans-Oct-2-enoyl-[acp] + NADPH + H+ (R04959, EC 1.3.1.10). Catalysed by enoyl-[acyl-carrier protein] reductase I: fabI.
13. Octanoyl-[acp] + Malonyl-[acyl-carrier protein] => 3-Oxodecanoyl-[acp]. Octanoyl-[acp] + Malonyl-[acyl-carrier protein] <=> 3-Oxodecanoyl-[acp] + CO2 + Acyl-carrier protein (R04960, EC 2.3.1.179). Catalysed by 3-oxoacyl-[acyl-carrier-protein] synthase II: fabF.
14. 3-Oxodecanoyl-[acp] <=> (3R)-3-Hydroxydecanoyl-[acyl-carrier protein]. (3R)-3-Hydroxydecanoyl-[acyl-carrier protein] + NADP+ <=> 3-Oxodecanoyl-[acp] + NADPH (R04534, EC 1.1.1.100). Catalysed by 3-oxoacyl-[acyl-carrier protein] reductase: fabG.
15. (3R)-3-Hydroxydecanoyl-[acyl-carrier protein] <=> trans-Dec-2-enoyl-[acp]. (3R)-3-Hydroxydecanoyl-[acyl-carrier protein] <=> trans-Dec-2-enoyl-[acp] + H2O (R04535, EC 4.2.1.59). Catalysed by 3-hydroxyacyl-[acyl-carrier-protein] dehydratase: fabZ.
16. trans-Dec-2-enoyl-[acp] <=> Decanoyl-[acp]. Decanoyl-[acp] + NAD+ <=> trans-Dec-2-enoyl-[acp] + NADH + H+ (R04961, EC 1.3.1.9). Catalysed by enoyl-[acyl-carrier protein] reductase I: fabI; enoyl-[acyl-carrier protein] reductase II: ECHWP_0855. Alternatively: Decanoyl-[acp] + NADP+ <=> trans-Dec-2-enoyl-[acp] + NADPH + H+ (R04962, EC 1.3.1.10). Catalysed by enoyl-[acyl-carrier protein] reductase I: fabI.
17. Decanoyl-[acp] + Malonyl-[acyl-carrier protein] => 3-Oxododecanoyl-[acp]. Decanoyl-[acp] + Malonyl-[acyl-carrier protein] <=> 3-Oxododecanoyl-[acp] + CO2 + Acyl-carrier protein (R04963, EC 2.3.1.179). Catalysed by 3-oxoacyl-[acyl-carrier-protein] synthase II: fabF.
18. 3-Oxododecanoyl-[acp] <=> (3R)-3-Hydroxydodecanoyl-[acyl-carrier protein]. (3R)-3-Hydroxydodecanoyl-[acyl-carrier protein] + NADP+ <=> 3-Oxododecanoyl-[acp] + NADPH + H+ (R04964, EC 1.1.1.100). Catalysed by 3-oxoacyl-[acyl-carrier protein] reductase: fabG.
19. (3R)-3-Hydroxydodecanoyl-[acyl-carrier protein] <=> trans-Dodec-2-enoyl-[acp]. (3R)-3-Hydroxydodecanoyl-[acyl-carrier protein] <=> trans-Dodec-2-enoyl-[acp] + H2O (R04965, EC 4.2.1.59). Catalysed by 3-hydroxyacyl-[acyl-carrier-protein] dehydratase: fabZ.
20. trans-Dodec-2-enoyl-[acp] <=> Dodecanoyl-[acyl-carrier protein]. Dodecanoyl-[acyl-carrier protein] + NAD+ <=> trans-Dodec-2-enoyl-[acp] + NADH + H+ (R04724, EC 1.3.1.9). Catalysed by enoyl-[acyl-carrier protein] reductase I: fabI; enoyl-[acyl-carrier protein] reductase II: ECHWP_0855. Alternatively: Dodecanoyl-[acyl-carrier protein] + NADP+ <=> trans-Dodec-2-enoyl-[acp] + NADPH + H+ (R04725, EC 1.3.1.10). Catalysed by enoyl-[acyl-carrier protein] reductase I: fabI.
21. Dodecanoyl-[acyl-carrier protein] + Malonyl-[acyl-carrier protein] => 3-Oxotetradecanoyl-[acp]. Dodecanoyl-[acyl-carrier protein] + Malonyl-[acyl-carrier protein] <=> 3-Oxotetradecanoyl-[acp] + CO2 + Acyl-carrier protein (R04726, EC 2.3.1.179). Catalysed by 3-oxoacyl-[acyl-carrier-protein] synthase II: fabF.
22. 3-Oxotetradecanoyl-[acp] <=> (3R)-3-Hydroxytetradecanoyl-[acyl-carrier protein]. (3R)-3-Hydroxytetradecanoyl-[acyl-carrier protein] + NADP+ <=> 3-Oxotetradecanoyl-[acp] + NADPH + H+ (R04566, EC 1.1.1.100). Catalysed by 3-oxoacyl-[acyl-carrier protein] reductase: fabG.
23. (3R)-3-Hydroxytetradecanoyl-[acyl-carrier protein] <=> trans-Tetradec-2-enoyl-[acp]. (3R)-3-Hydroxytetradecanoyl-[acyl-carrier protein] <=> trans-Tetradec-2-enoyl-[acp] + H2O (R04568, EC 4.2.1.59). Catalysed by 3-hydroxyacyl-[acyl-carrier-protein] dehydratase: fabZ.
24. trans-Tetradec-2-enoyl-[acp] <=> Tetradecanoyl-[acp]. Tetradecanoyl-[acp] + NAD+ <=> trans-Tetradec-2-enoyl-[acp] + NADH + H+ (R04966, EC 1.3.1.9). Catalysed by enoyl-[acyl-carrier protein] reductase I: fabI; enoyl-[acyl-carrier protein] reductase II: ECHWP_0855. Alternatively: Tetradecanoyl-[acp] + NADP+ <=> trans-Tetradec-2-enoyl-[acp] + NADPH + H+ (R04967, EC 1.3.1.10). Catalysed by enoyl-[acyl-carrier protein] reductase I: fabI.
25. Tetradecanoyl-[acp] + Malonyl-[acyl-carrier protein] => 3-Oxohexadecanoyl-[acp]. Tetradecanoyl-[acp] + Malonyl-[acyl-carrier protein] <=> 3-Oxohexadecanoyl-[acp] + CO2 + Acyl-carrier protein (R04968, EC 2.3.1.179). Catalysed by 3-oxoacyl-[acyl-carrier-protein] synthase II: fabF.
26. 3-Oxohexadecanoyl-[acp] <=> (3R)-3-Hydroxypalmitoyl-[acyl-carrier protein]. (3R)-3-Hydroxypalmitoyl-[acyl-carrier protein] + NADP+ <=> 3-Oxohexadecanoyl-[acp] + NADPH + H+ (R04543, EC 1.1.1.100). Catalysed by 3-oxoacyl-[acyl-carrier protein] reductase: fabG.
27. (3R)-3-Hydroxypalmitoyl-[acyl-carrier protein] <=> trans-Hexadec-2-enoyl-[acp]. (3R)-3-Hydroxypalmitoyl-[acyl-carrier protein] <=> trans-Hexadec-2-enoyl-[acp] + H2O (R04544, EC 4.2.1.59). Catalysed by 3-hydroxyacyl-[acyl-carrier-protein] dehydratase: fabZ.
28. trans-Hexadec-2-enoyl-[acp] <=> Hexadecanoyl-[acp]. Hexadecanoyl-[acp] + NAD+ <=> trans-Hexadec-2-enoyl-[acp] + NADH + H+ (R04969, EC 1.3.1.9). Catalysed by enoyl-[acyl-carrier protein] reductase I: fabI; enoyl-[acyl-carrier protein] reductase II: ECHWP_0855. Alternatively: Hexadecanoyl-[acp] + NADP+ <=> trans-Hexadec-2-enoyl-[acp] + NADPH + H+ (R04970, EC 1.3.1.10). Catalysed by enoyl-[acyl-carrier protein] reductase I: fabI.

## Fatty acid biosynthesis, initiation (module M00082, partly present)
1. Acetyl-CoA <=> Malonyl-CoA. Reaction R00742. No gene is listed for this step.
2. Malonyl-CoA => Malonyl-[acyl-carrier protein]. Malonyl-CoA + Acyl-carrier protein <=> CoA + Malonyl-[acyl-carrier protein] (R01626, EC 2.3.1.39). Catalysed by [acyl-carrier-protein] S-malonyltransferase: fabD (ECHWP_0190).
3. From the substrate of step 1: Acetyl-CoA => Acetyl-[acyl-carrier protein]. Reaction R01624. No gene is listed for this step.
4. Acetyl-[acyl-carrier protein] + Malonyl-[acyl-carrier protein] => Acetoacetyl-[acp]. Reaction R04355 (fabF), as in step 1 of module M00083.
* Alternative to steps 3-4: Acetyl-CoA + Malonyl-[acyl-carrier protein] => Acetoacetyl-[acp]. Acetyl-CoA + Malonyl-[acyl-carrier protein] <=> Acetoacetyl-[acp] + CoA + CO2 (R10707, EC 2.3.1.180). Catalysed by 3-oxoacyl-[acyl-carrier-protein] synthase III: fabH (ECHWP_0380).

## Further reactions
* Acyl-[acyl-carrier protein] + Malonyl-[acyl-carrier protein] => 3-Oxoacyl-[acyl-carrier protein]. Acyl-[acyl-carrier protein] + Malonyl-[acyl-carrier protein] <=> 3-Oxoacyl-[acyl-carrier protein] + CO2 + Acyl-carrier protein (R02768, EC 2.3.1.179). Catalysed by 3-oxoacyl-[acyl-carrier-protein] synthase II: fabF.
* 3-Oxoacyl-[acyl-carrier protein] <=> (3R)-3-Hydroxyacyl-[acyl-carrier protein]. (3R)-3-Hydroxyacyl-[acyl-carrier protein] + NADP+ <=> 3-Oxoacyl-[acyl-carrier protein] + NADPH + H+ (R02767, EC 1.1.1.100). Catalysed by 3-oxoacyl-[acyl-carrier protein] reductase: fabG.
* (3R)-3-Hydroxyacyl-[acyl-carrier protein] <=> trans-2,3-Dehydroacyl-[acyl-carrier protein]. (3R)-3-Hydroxyacyl-[acyl-carrier protein] <=> trans-2,3-Dehydroacyl-[acyl-carrier protein] + H2O (R10208, EC 4.2.1.59). Catalysed by 3-hydroxyacyl-[acyl-carrier-protein] dehydratase: fabZ.
* trans-2,3-Dehydroacyl-[acyl-carrier protein] <=> Acyl-[acyl-carrier protein]. Acyl-[acyl-carrier protein] + NAD+ <=> trans-2,3-Dehydroacyl-[acyl-carrier protein] + NADH + H+ (R01403, EC 1.3.1.9). Catalysed by enoyl-[acyl-carrier protein] reductase I: fabI; enoyl-[acyl-carrier protein] reductase II: ECHWP_0855.
* trans-2,3-Dehydroacyl-[acyl-carrier protein] <=> Acyl-[acyl-carrier protein]. Acyl-[acyl-carrier protein] + NADP+ <=> trans-2,3-Dehydroacyl-[acyl-carrier protein] + NADPH + H+ (R01404, EC 1.3.1.10). Catalysed by enoyl-[acyl-carrier protein] reductase I: fabI.
* Hexadecanoyl-[acp] + Malonyl-[acyl-carrier protein] => 3-Oxostearoyl-[acp]. Hexadecanoyl-[acp] + Malonyl-[acyl-carrier protein] <=> 3-Oxostearoyl-[acp] + Acyl-carrier protein + CO2 (R07762, EC 2.3.1.179). Catalysed by 3-oxoacyl-[acyl-carrier-protein] synthase II: fabF.
* 3-Oxostearoyl-[acp] <=> (3R)-3-Hydroxyoctadecanoyl-[acyl-carrier protein]. 3-Oxostearoyl-[acp] + NADPH + H+ <=> (3R)-3-Hydroxyoctadecanoyl-[acyl-carrier protein] + NADP+ (R07763, EC 1.1.1.100). Catalysed by 3-oxoacyl-[acyl-carrier protein] reductase: fabG.
* (3R)-3-Hydroxyoctadecanoyl-[acyl-carrier protein] <=> (2E)-Octadecenoyl-[acp]. (3R)-3-Hydroxyoctadecanoyl-[acyl-carrier protein] <=> (2E)-Octadecenoyl-[acp] + H2O (R07764, EC 2.3.1.-, 4.2.1.-). Catalysed by 3-hydroxyacyl-[acyl-carrier-protein] dehydratase: fabZ.
* (2E)-Octadecenoyl-[acp] <=> Octadecanoyl-[acyl-carrier protein]. (2E)-Octadecenoyl-[acp] + NADH + H+ <=> Octadecanoyl-[acyl-carrier protein] + NAD+ (R07765, EC 1.3.1.9). Catalysed by enoyl-[acyl-carrier protein] reductase I: fabI; enoyl-[acyl-carrier protein] reductase II: ECHWP_0855.

## Other genes on the map
* ECHWP_0774: putative acyl carrier protein [K02078]

## Modules complete in this genome
* Fatty acid biosynthesis, elongation (M00083)
